One subsystem of EMBL GEMs Agathobaculum desmolans ATCC 43058, a genome-scale metabolic model of Agathobaculum desmolans ATCC 43058: 67 reactions and 52 genes.
The model file names no subsystems; reactions are grouped by the subsystem or pathway that their identifiers have in BiGG, VMH, KEGG or MetaCyc, so a group may be only a fragment of its pathway.

- 5-Dehydro-D-gluconate + H+ + Nicotinamide adenine dinucleotide phosphate - reduced ⇌ D-Gluconate + Nicotinamide adenine dinucleotide phosphate in the cytosol. 5-dehydro-D-gluconate reductase (EC 1.1.1.69), encoded by WP_031476629.1.
- Acetoacetate + Acetyl-CoA → Acetoacetyl-CoA + Acetate in the cytosol. Acetyl-CoA:acetoacetyl-CoA transferase (EC 2.8.3.8), encoded by WP_031473805.1 and WP_051643102.1.
- D-Glyceraldehyde + H+ + Nicotinamide adenine dinucleotide - reduced ⇌ Glycerol + Nicotinamide adenine dinucleotide in the cytosol. Alcohol dehydrogenase (glycerol) (EC 1.1.1.72), encoded by WP_078097027.1.
- ATP + Glycerol → ADP + Glycerol 3-phosphate + H+ in the cytosol. Glycerol kinase (EC 2.7.1.30), encoded by WP_031473265.1.
- Glycerol 3-phosphate + Nicotinamide adenine dinucleotide phosphate ⇌ Dihydroxyacetone phosphate + H+ + Nicotinamide adenine dinucleotide phosphate - reduced in the cytosol. Glycerol-3-phosphate dehydrogenase (NADP) (EC 1.1.1.94), encoded by WP_031473120.1.
- D-Tagatose 1,6-biphosphate ⇌ Dihydroxyacetone phosphate + Glyceraldehyde 3-phosphate in the cytosol. Tagatose-bisphosphate aldolase (EC 4.1.2.40), encoded by WP_031472888.1 and WP_031472890.1.
- Glycerol 3-phosphate + H2O → Glycerol + Phosphate in the cytosol. Glycerol-3-phosphatase (EC 3.1.3.21), encoded by WP_034971511.1.
- Nicotinamide adenine dinucleotide + Butanol ⇌ Butanal + H+ + Nicotinamide adenine dinucleotide - reduced in the cytosol. Alcohol dehydrogenase (butanol) (EC 1.1.1, 1.1.1.-), encoded by WP_078097027.1.
- N-Acetyl-D-mannosamine + ATP → N-Acetyl-D-mannosamine 6-phosphate + ADP + H+ in the cytosol. N-acetyl-D-mannosamine kinase (EC 2.7.1.60), encoded by WP_031472748.1.
- N-Acetyl-D-mannosamine 6-phosphate ⇌ N-Acetyl-D-glucosamine 6-phosphate in the cytosol. N-acetylmannosamine 6-phosphate epimerase (EC 5.1.3.9), no gene assigned.
- N-Acetyl-D-glucosamine 6-phosphate + H2O → Acetate + D-Glucosamine 6-phosphate in the cytosol. N-acetylglucosamine-6-phosphate deacetylase (EC 3.5.1.25), encoded by WP_031472884.1.
- D-Glucosamine 6-phosphate + H2O → D-Fructose 6-phosphate + Ammonium in the cytosol. Glucosamine-6-phosphate deaminase (EC 3.5.99.6), encoded by WP_031473820.1.
- D-Fructose 6-phosphate + H2O → D-Fructose + Phosphate in the cytosol. D-fructose 6-phosphate phosphatase, encoded by WP_034971511.1.
- ATP + D-Fructose → ADP + D-Fructose 6-phosphate + H+ in the cytosol. Hexokinase (D-fructose:ATP) (EC 2.7.1.4), encoded by WP_031474356.1.
- D Arabinose ⇌ D-Ribulose in the cytosol. L-fucose isomerase (EC 5.3.1.3), encoded by WP_031474845.1.
- Acetyl-CoA + Butyrate (n-C4:0) → Acetate + Butanoyl-CoA in the cytosol. Acetyl-CoA:butyrate-CoA transferase (EC 2.8.3.8), encoded by WP_031473805.1 and WP_051643102.1.
- H2O + Cyclic diguanosine monophosphate → H+ + 5-Phosphoguanylyl(3->5)guanosine in the cytosol. 3,5-cyclic-nucleotide phosphodiesterase, encoded by WP_031472381.1 or WP_031472429.1 or WP_031474366.1 or WP_051643007.1 or WP_051643060.1 or WP_078096861.1.
- 2,4-Dihydroxyhept-2-enedioate → Pyruvate + Succinic semialdehyde in the cytosol. 2,4-dihydroxyhept-2-ene-1,7-dioic acid aldolase (EC 4.1.2.52), no gene assigned.
- Methylisocitrate ⇌ Pyruvate + Succinate in the cytosol. Methylisocitrate lyase (EC 4.1.3.30), encoded by WP_031475615.1.
- Succinyl-CoA + 3-Methylbutanoic acid ⇌ Succinate + Isovaleryl-CoA in the cytosol. 3-oxoacid CoA-transferase (Succinyl-CoA: 3-methylbutanoate), encoded by WP_031473395.1.
- 4-Methyl-2-oxopentanoate + Coenzyme A + Ferredoxin (oxidized form 4:2) ⇌ CO2 + H+ + Isovaleryl-CoA + Ferredoxin (reduced form 4:2) in the cytosol. 4-methyl-2-oxopentaoate dehydrogenase (ferredoxin), no gene assigned.
- 2-Oxobutanoate + Coenzyme A + Ferredoxin (oxidized form 4:2) ⇌ CO2 + H+ + Propanoyl-CoA + Ferredoxin (reduced form 4:2) in the cytosol. Pyruvate synthase, no gene assigned.
- (S)-3-Methyl-2-oxopentanoate + Coenzyme A + Ferredoxin (oxidized form 4:2) ⇌ CO2 + H+ + 2-Methylbutanoyl-CoA + Ferredoxin (reduced form 4:2) in the cytosol. 3-methyl-2-oxopentanoate dehydrogenase (ferredoxin), no gene assigned.
- H2O + Oxaloacetate + Propanoyl-CoA → 2-Methylcitrate + Coenzyme A + H+ in the cytosol. 2-methylcitrate synthase (EC 2.3.3.5), encoded by WP_031474702.1.
- Propanoyl-CoA + Succinate → Propionate (n-C3:0) + Succinyl-CoA in the cytosol. Propanoyl-CoA: succinate CoA-transferase (EC 2.8.3.1), encoded by WP_031473395.1.
- ATP + Coenzyme A + Propionate (n-C3:0) → ADP + Phosphate + Propanoyl-CoA in the cytosol. Acetate-CoA ligase (ADP-forming) (EC 6.2.1.13), no gene assigned.
- Phosphate + Propanoyl-CoA → Coenzyme A + Propanoyl phosphate in the cytosol. Phosphate acetyltransferase (EC 2.3.1.8), encoded by WP_031474681.1.
- ADP + Propanoyl phosphate ⇌ ATP + Propionate (n-C3:0) in the cytosol. Propionate kinase (EC 2.7.2.15), encoded by WP_031476794.1.
- H2O + Sucrose 6-phosphate → D-Fructose + D-Glucose 6-phosphate in the cytosol. Beta-fructofuranosidase (EC 3.2.1.26), encoded by WP_031472320.1.
- D-Glucose 1-phosphate ⇌ D-Glucose 6-phosphate in the cytosol. Phosphoglucomutase (EC 5.4.2.5), encoded by WP_031473283.1 or WP_051643236.1 or WP_078096842.1 or WP_078096923.1.
- D-Glucose 6-phosphate + UDPglucose → H+ + Alpha,alpha'-Trehalose 6-phosphate + UDP in the cytosol. Alpha,alpha-trehalose-phosphate synthase (UDP-forming) (EC 2.4.1.15), no gene assigned.
- Formyl-CoA + Oxalate ⇌ Formate + Oxalyl-CoA in the cytosol. Formyl-CoA Transferase (EC 2.8.3.16), encoded by WP_031476033.1 or WP_031476035.1.
- ATP + D-Fructose 1-phosphate → ADP + D-Fructose 1,6-bisphosphate + H+ in the cytosol. Fructose-1-phosphate kinase (EC 2.7.1.56), encoded by WP_031473769.1 or WP_078096964.1.
- H2O + Melibiose → D-Galactose + D-Glucose in the cytosol. A-galactosidase (melibiose) (EC 3.2.1.22), encoded by WP_099092278.1.
- ATP + D-Galactose ⇌ ADP + Alpha-D-Galactose 1-phosphate + H+ in the cytosol. Galactokinase (EC 2.7.1.6), encoded by WP_031474469.1.
- Alpha-D-Galactose 1-phosphate + UDPglucose ⇌ D-Glucose 1-phosphate + UDPgalactose in the cytosol. UDPglucose--hexose-1-phosphate uridylyltransferase (EC 2.7.7.12), no gene assigned.
- Maltopentaose + Phosphate ⇌ D-Glucose 1-phosphate + Maltotetraose in the cytosol. Maltodextrin phosphorylase (maltopentaose) (EC 2.4.1.1), encoded by WP_031474759.1.
- Maltohexaose + Phosphate ⇌ D-Glucose 1-phosphate + Maltopentaose in the cytosol. Maltodextrin phosphorylase (maltohexaose) (EC 2.4.1.1), encoded by WP_031474759.1.
- Maltoheptaose + Phosphate ⇌ D-Glucose 1-phosphate + Maltohexaose in the cytosol. Maltodextrin phosphorylase (maltoheptaose) (EC 2.4.1.1), encoded by WP_031474759.1.
- Maltose + Maltohexaose → D-Glucose + Maltoheptaose in the cytosol. Amylomaltase (maltohexaose) (EC 2.4.1.25), encoded by WP_031475972.1.
- H2O + Maltoheptaose → D-Glucose + Maltohexaose in the cytosol. Maltodextrin glucosidase (maltoheptaose) (EC 3.2.1.20), encoded by WP_099092278.1.
- H2O + Maltohexaose → D-Glucose + Maltopentaose in the cytosol. Maltodextrin glucosidase (maltohexaose) (EC 3.2.1.20), encoded by WP_099092278.1.
- Maltose + Maltopentaose → D-Glucose + Maltohexaose in the cytosol. Amylomaltase (maltopentaose) (EC 2.4.1.25), encoded by WP_031475972.1.
- H2O + Maltopentaose → D-Glucose + Maltotetraose in the cytosol. Maltodextrin glucosidase (maltopentaose) (EC 3.2.1.74), encoded by WP_099092278.1.
- Maltose + Maltotetraose → D-Glucose + Maltopentaose in the cytosol. Amylomaltase (maltotetraose) (EC 2.4.1.25), encoded by WP_031475972.1.
- H2O + Maltotetraose → D-Glucose + Maltotriose in the cytosol. Maltodextrin glucosidase (maltotetraose), encoded by WP_099092278.1.
- Maltose + Maltotriose → D-Glucose + Maltotetraose in the cytosol. Amylomaltase (maltotriose) (EC 2.4.1.25), encoded by WP_031475972.1.
- H2O + Maltotriose → D-Glucose + Maltose in the cytosol. Maltodextrin glucosidase (maltotriose) (EC 3.2.1.20), encoded by WP_099092278.1.
- UDPglucose ⇌ UDPgalactose in the cytosol. UDPglucose 4-epimerase (EC 5.1.3.2), encoded by WP_031474467.1.
- Galactitol 1-phosphate + Nicotinamide adenine dinucleotide ⇌ H+ + Nicotinamide adenine dinucleotide - reduced + D-Tagatose 6-phosphate in the cytosol. Galactitol-1-phosphate dehydrogenase (EC 1.1.1.251, 1.1.1.), no gene assigned.
- ATP + D-Tagatose 6-phosphate → ADP + H+ + D-Tagatose 1,6-biphosphate in the cytosol. Phosphofructokinase (EC 2.7.1.56), encoded by WP_031473114.1 or WP_031473769.1 or WP_031474918.1 or (WP_031472888.1 and WP_031472890.1).
- D-Glucuronate ⇌ D-Fructuronate in the cytosol. Glucuronate isomerase (D-glucuronate) (EC 5.3.1.12), no gene assigned.
- D-Mannonate + Nicotinamide adenine dinucleotide ⇌ D-Fructuronate + H+ + Nicotinamide adenine dinucleotide - reduced in the cytosol. Mannonate oxidoreductase (EC 1.1.1.57), encoded by WP_031473136.1.
- Hydroxypyruvate ⇌ 2-Hydroxy-3-oxopropanoate in the cytosol. Hydroxypyruvate isomerase (EC 5.3.1.22), encoded by WP_031473733.1 or WP_078097026.1.
- Acetyl-CoA + Hexanoate (n-C6:0) → Acetate + Hexanoyl-CoA (n-C6:0CoA) in the cytosol. Acetyl-CoA:hexanoate-CoA transferase (EC 2.8.3.8), encoded by WP_031473805.1 and WP_051643102.1.
- Myo-Inositol + Nicotinamide adenine dinucleotide phosphate ⇌ H+ + Nicotinamide adenine dinucleotide phosphate - reduced + 2-Inosose in the cytosol. Ketoinositol reductase, encoded by WP_031473691.1 or WP_034971705.1.
- H+ + L-Lactaldehyde + Nicotinamide adenine dinucleotide - reduced ⇌ (S)-Propane-1,2-diol + Nicotinamide adenine dinucleotide in the cytosol. Lacaldehyde reductase (S-propane-1,2-diol forming) (EC 1.1.1.77), encoded by WP_031474561.1.
- D-Mannonate → 2-Dehydro-3-deoxy-D-gluconate + H2O in the cytosol. D-mannonate hydrolyase (EC 4.2.1.8), no gene assigned.
- 2-Oxobutanoate + Coenzyme A → Formate + Propanoyl-CoA in the cytosol. 2-Oxobutanoate formate lyase (EC 2.3.1.54), encoded by WP_031474916.1 or (WP_031474914.1 and WP_031474916.1).
- 2-Phosphoglycolate + H2O → Glycolate + Phosphate in the cytosol. Phosphoglycolate phosphatase (EC 3.1.3.18), encoded by WP_031476546.1 or WP_051643236.1 or WP_078096897.1.
- D-Mannose 1-phosphate ⇌ D-Mannose 6-phosphate in the cytosol. Phosphomannomutase (EC 5.4.2.8), encoded by WP_031474922.1.
- H2O + D-Mannose 6-phosphate → D-Mannose + Phosphate in the cytosol. Mannose 6-phosphate phosphatase, encoded by WP_034971511.1.
- ATP + D-Mannose → ADP + H+ + D-Mannose 6-phosphate in the cytosol. Hexokinase (D-mannose:ATP) (EC 2.7.1.7), no gene assigned.
- Alpha-D-Ribose 1-phosphate ⇌ Alpha-D-Ribose 5-phosphate in the cytosol. Phosphopentomutase (EC 5.4.2, 5.4.2.2, 5.4.2.7), no gene assigned.
- H2O + Alpha-D-Ribose 5-phosphate → Phosphate + D-Ribose in the cytosol. Ribose 5-phosphate phosphatase, encoded by WP_034971511.1.
- ATP + D-Ribose → ADP + H+ + Alpha-D-Ribose 5-phosphate in the cytosol. Ribokinase (EC 2.7.1.15), no gene assigned.
- H2O + Sucrose → D-Fructose + D-Glucose in the cytosol. Sucrose hydrolyzing enzyme (EC 3.2.1.48), encoded by WP_031472320.1.

Genes: WP_031476629.1, WP_031473805.1, WP_051643102.1, WP_031472884.1, WP_078097027.1, WP_031475972.1, WP_031472748.1, WP_031474845.1, WP_031472381.1, WP_031472429.1, WP_031474366.1, WP_051643007.1, WP_051643060.1, WP_078096861.1, WP_034971511.1, WP_031472320.1, WP_031476033.1, WP_031476035.1, WP_031473769.1, WP_078096964.1, WP_031473120.1, WP_031473820.1, WP_031474469.1, WP_099092278.1, WP_031473265.1, WP_031474356.1, WP_031473733.1, WP_078097026.1, WP_031473691.1, WP_034971705.1, WP_031474561.1, WP_031473136.1, WP_031475615.1, WP_031474702.1, WP_031474759.1, WP_031474916.1, WP_031474914.1, WP_031473395.1, WP_031473114.1, WP_031474918.1, WP_031472888.1, WP_031472890.1, WP_031476546.1, WP_051643236.1, WP_078096897.1, WP_031473283.1, WP_078096842.1, WP_078096923.1, WP_031474922.1, WP_031476794.1, WP_031474681.1, WP_031474467.1

Subsystem: Alternate Carbon Metabolism